EMBL GEMs secondary endosymbiont of Ctenarytaina eucalypti, a genome-scale metabolic model of secondary endosymbiont of Ctenarytaina eucalypti: subsystems with one or two reactions
The model file names no subsystems; reactions are grouped by the subsystem or pathway that their identifiers have in BiGG, VMH, KEGG or MetaCyc, so a group may be only a fragment of its pathway.

Nucleotides and nucleic acids
- ATP + Deoxycytidine -> ADP + DCMP + H+ in the cytosol. Deoxycytidine kinase (EC 2.7.1.145, 2.7.1.213, 2.7.1.74), no gene assigned.

Citric Acid Cycle
- 2-Oxoglutarate + Coenzyme A + Nicotinamide adenine dinucleotide -> CO2 + Nicotinamide adenine dinucleotide - reduced + Succinyl-CoA in the cytosol. 2-Oxogluterate dehydrogenase (EC 2.3.1.61), encoded by WP_014887770.1 and WP_014887771.1 and WP_014888256.1.
- Fumarate + H2O <-> L-Malate in the cytosol. Fumarase (EC 4.2.1.2), no gene assigned.

Alanine and Aspartate Metabolism
- L-Alanine <-> D-Alanine in the cytosol. Alanine racemase (EC 5.1.1.1), encoded by WP_014887873.1.
- L-Alanine + Oxaloacetate <-> L-Aspartate + Pyruvate in the cytosol. E L-alanine-alpha-keto acid aminotransferase (EC 2.6.1.12), no gene assigned.

Phenylalanine, tyrosine and tryptophan biosynthesis
- Chorismate + Ammonium -> Anthranilate + H+ + H2O + Pyruvate in the cytosol. Anthranilate synthase 2 (EC 4.1.3.27), no gene assigned.

Aromatic Compound degradation
- Coenzyme A + 4 H+ + O-Succinylbenzoyl-CoA <-> Succinyl-CoA + Benzoyl-CoA in the cytosol. Benzoylsuccinyl-CoA thiolase, no gene assigned.
- 4 H+ + Succinyl-CoA + Benzoate <-> Succinate + Benzoyl-CoA in the cytosol. Succinyl:benzoate CoA transferase, no gene assigned.

Secondary transporters
- H+ [extracellular space] + Chorismate [extracellular space] <-> Chorismate [cytosol] + H+ [cytosol]. Chorismate transport inout via proton symport, no gene assigned.

Nucleotides
- CMP + CTP <-> 2 CDP in the cytosol. Adenylate kinase, encoded by WP_014888304.1.
- CTP + DCMP <-> CDP + DCDP in the cytosol. Adenylate kinase, encoded by WP_014888304.1.

Purine metabolism
- ATP + Deoxyadenosine -> ADP + DAMP + H+ in the cytosol. Deoxyadenosine kinase (EC 2.7.1.76), no gene assigned.

Pyrimidine metabolism
- DCMP + H+ + H2O <-> DUMP + Ammonium in the cytosol. DCMP deaminase (EC 3.5.4.12), no gene assigned.

Iron uptake and metabolism
- 2 Flavodoxin semi oxidized + Nicotinamide adenine dinucleotide phosphate - reduced -> 2 Flavodoxin reduced + H+ + Nicotinamide adenine dinucleotide phosphate in the cytosol. Flavodoxin reductase (NADPH), encoded by WP_014888296.1 and WP_014888384.1.

Galactose metabolism
- Alpha-D-Galactose 1-phosphate + H+ + UTP <-> Diphosphate + UDPgalactose in the cytosol. Galactose 1 phosphate uridylyltransferase (EC 2.7.7.64), no gene assigned.

Glycine and Serine Metabolism
- L-Serine + 5,6,7,8-Tetrahydrofolate <-> Glycine + H2O + 5,10-Methylenetetrahydrofolate in the cytosol. Glycine hydroxymethyltransferase, reversible (EC 2.1.2.1), encoded by WP_014888229.1.
- Nicotinamide adenine dinucleotide + L-Threonine -> L-2-Amino-3-oxobutanoate + H+ + Nicotinamide adenine dinucleotide - reduced in the cytosol. L-threonine dehydrogenase (EC 1.1.1.103), no gene assigned.

Glutamate metabolism
- ATP + L-Glutamate + Ammonium -> ADP + L-Glutamine + H+ + Phosphate in the cytosol. Glutamine synthetase (EC 6.3.1.2), no gene assigned.

Glutathione metabolism
- Reduced glutathione + H2O -> Cys-Gly + L-Glutamate in the cytosol. Glutathione hydralase (periplasmic) (EC 3.4.19, 3.4.19.13), no gene assigned.

Butanoate metabolism
- CO2 + H2O <-> H+ + Bicarbonate in the cytosol. HCO3 equilibration reaction (EC 4.2.1.1), encoded by WP_014888076.1 (can also be spontaneous).

Nucleotide Metabolism
- H+ + H2O + 5-Methylcytosine <-> Ammonium + Thymine in the cytosol. 5-Methylcytosine aminohydrolase (EC 3.5.4.1), encoded by WP_014887797.1.

Polyprenyl Metabolism
- 2-C-methyl-D-erythritol 2,4-cyclodiphosphate + H+ -> 1-hydroxy-2-methyl-2-(E)-butenyl 4-diphosphate + H2O in the cytosol. 2C-methyl-D-erythritol 2,4 cyclodiphosphate dehydratase, encoded by WP_014888512.1.

Inositol phosphate metabolism
- D-Glucose 6-phosphate -> 1D-myo-Inositol 1-phosphate in the cytosol. Myo Inositol 1 phosphate synthase (EC 5.5.1.4), no gene assigned.

Oxidoreduction of electron transfer metabolites
- 4.5 H+ [cytosol] + Nicotinamide adenine dinucleotide - reduced [cytosol] + Ubiquinone-8 [cytosol] -> Nicotinamide adenine dinucleotide [cytosol] + Ubiquinol-8 [cytosol] + 3.5 H+ [extracellular space]. NADH dehydrogenase (ubiquinone-8 & 3.5 protons) (EC 1.6.5.3), encoded by WP_014888269.1 and WP_014888270.1 and WP_014888271.1 and WP_014888272.1 and WP_014888273.1 and WP_014888274.1 and WP_014888275.1 and WP_014888277.1 and WP_014888278.1 and WP_014888279.1 and WP_014888280.1 and WP_014888281.1 and WP_044104730.1.

NAD Metabolism
- H2O + NMN -> Phosphate + N Ribosylnicotinamide C11H15N2O5 in the cytosol. Nicotinamide ribonucleotide phosphohydrolase (EC 3.1.3.5), no gene assigned.

Biomass and maintenance functions
- ATP + H2O -> ADP + H+ + Phosphate in the cytosol. Nucleoside-triphosphatase (ATP) (EC 3.6.4.9), encoded by WP_014888228.1 or WP_044104510.1.
- ATP + H2O -> ADP + H+ + Phosphate in the cytosol. ATP maintenance requirement (EC 3.6.1.15, 3.6.1.3, 3.6.1.5), spontaneous (no gene).

Nitrite metabolism
- Nitrate + Reduced thioredoxin -> H2O + Nitrite + Oxidized thioredoxin in the cytosol. NTRARz, encoded by WP_014887728.1.

Amino Acid Metabolism
- N2-Acetyl-L-ornithine + L-Glutamate <-> N-Acetyl-L-glutamate + Ornithine in the cytosol. Ornithine transacetylase (EC 2.3.1.35), no gene assigned.

Anaplerotic Reactions
- H2O + Diphosphate -> H+ + 2 Phosphate in the cytosol. Inorganic diphosphatase (EC 3.6.1.1), encoded by WP_014888449.1 or WP_014888500.1.
- H2O + Inorganic triphosphate -> H+ + Phosphate + Diphosphate in the cytosol. Inorganic triphosphatase (EC 3.6.1.25), encoded by WP_014888449.1.

Respiration
- ATP + Diphosphate -> ADP + Inorganic triphosphate in the cytosol. Polyphosphate kinase, encoded by WP_014888450.1.
- ATP + Phosphate -> ADP + Diphosphate in the cytosol. Polyphosphate kinase, encoded by WP_014888450.1.

Histidine metabolism
- ATP + Alpha-D-Ribose 5-phosphate <-> AMP + H+ + 5-Phospho-alpha-D-ribose 1-diphosphate in the cytosol. Phosphoribosylpyrophosphate synthetase (EC 2.7.6.1), encoded by WP_014888151.1.

ATP-driven transport
- ATP [cytosol] + H2O [cytosol] + L-Serine [extracellular space] -> ADP [cytosol] + H+ [cytosol] + Phosphate [cytosol] + L-Serine [cytosol]. L-serine transport via ABC system, no gene assigned.
- ATP [cytosol] + H2O [cytosol] + L-Threonine [extracellular space] -> ADP [cytosol] + H+ [cytosol] + Phosphate [cytosol] + L-Threonine [cytosol]. L-threonine transport via ABC system, no gene assigned.

FUM transport
- Succinate [cytosol] + Fumarate [extracellular space] <-> Fumarate [cytosol] + Succinate [extracellular space]. Succinate:fumarate antiporter, encoded by WP_014887915.1.

Sulfur metabolism
- 3 Menaquinol 8 [cytosol] + 2 H+ [periplasm] + Sulfite [periplasm] -> 3 Menaquinone 8 [cytosol] + 3 H2O [periplasm] + Hydrogen sulfide [periplasm]. Sulfite reductase (menaquinol) periplasmic, no gene assigned.
- 5 H+ + 3 Nicotinamide adenine dinucleotide phosphate - reduced + Sulfite -> 3 H2O + Hydrogen sulfide + 3 Nicotinamide adenine dinucleotide phosphate in the cytosol. Sulfite reductase (NADPH2) (EC 1.8.1.2), encoded by WP_014887851.1 and WP_014887852.1.

Glycine, serine, alanine, and threonine metabolism
- L-Allo-threonine -> Acetaldehyde + Glycine in the cytosol. L-allo-Threonine Aldolase (EC 4.1.2.5), encoded by WP_014888229.1.
- L-Threonine -> Acetaldehyde + Glycine in the cytosol. Threonine aldolase (EC 4.1.2.5), encoded by WP_014888229.1.

Nucleotide interconversion
- DUMP + Reduced FMN + 5,10-Methylenetetrahydrofolate -> DTMP + FMN + 5,6,7,8-Tetrahydrofolate in the cytosol. TMDSf (EC 2.1.1.45), no gene assigned.

Valine, leucine, and isoleucine metabolism
- 2-Oxoglutarate + L-Valine <-> 3-Methyl-2-oxobutanoate + L-Glutamate in the cytosol. Valine transaminase (EC 2.6.1.6), no gene assigned.